Degradation of aromatic compounds - Gluconacetobacter diazotrophicus PA1 5 (JGI)
KEGG pathway gdj01220
Organism: Gluconacetobacter diazotrophicus PA1 5 (JGI) (Prokaryotes > Bacteria > Alphaproteobacteria > Gluconacetobacter)
The steps and any description are KEGG's general ones. This genome's genes are matched to them by orthology.
Class: Pathway map

## Reactions
* 2-Hydroxymuconate <=> gamma-Oxalocrotonate (R03966, EC 5.3.2.6). Catalysed by 4-oxalocrotonate tautomerase: Gdia_1349.
* 2-Hydroxy-2,4-pentadienoate => 4-Hydroxy-2-oxopentanoate. 2-Hydroxy-2,4-pentadienoate + H2O <=> 4-Hydroxy-2-oxopentanoate (R02601, EC 4.2.1.80). Catalysed by 2-keto-4-pentenoate hydratase: Gdia_1911.
* 2-Hydroxy-5-methyl-cis,cis-muconate <=> 2-Oxo-5-methyl-cis-muconate (R05389, EC 5.3.2.6). Catalysed by 4-oxalocrotonate tautomerase: Gdia_1349.
* 3-Carboxy-cis,cis-muconate => 2-Carboxy-2,5-dihydro-5-oxofuran-2-acetate. 2-Carboxy-2,5-dihydro-5-oxofuran-2-acetate <=> 3-Carboxy-cis,cis-muconate (R03307, EC 5.5.1.2). Catalysed by 3-carboxy-cis,cis-muconate cycloisomerase: Gdia_2745.
* 2-Carboxy-2,5-dihydro-5-oxofuran-2-acetate => 2-Oxo-2,3-dihydrofuran-5-acetate. 2-Carboxy-2,5-dihydro-5-oxofuran-2-acetate <=> 2-Oxo-2,3-dihydrofuran-5-acetate + CO2 (R03470, EC 4.1.1.44). Catalysed by 4-carboxymuconolactone decarboxylase: Gdia_0952.
* 1-Hydroxymethylnaphthalene => 1-Naphthaldehyde. 1-Hydroxymethylnaphthalene + NAD+ <=> 1-Naphthaldehyde + NADH + H+ (R06917, EC 1.1.1.1). Catalysed by S-(hydroxymethyl)glutathione dehydrogenase / alcohol dehydrogenase: Gdia_0079; alcohol dehydrogenase, propanol-preferring: Gdia_0720, Gdia_1118.
* (2-Naphthyl)methanol => 2-Naphthaldehyde. (2-Naphthyl)methanol + NAD+ <=> 2-Naphthaldehyde + NADH + H+ (R06927, EC 1.1.1.1). Catalysed by S-(hydroxymethyl)glutathione dehydrogenase / alcohol dehydrogenase: Gdia_0079; alcohol dehydrogenase, propanol-preferring: Gdia_0720, Gdia_1118.
